A KEGG organism pathway
Organism: Deinococcus psychrotolerans (Prokaryotes > Bacteria > Deinococcota > Deinococcus)
Projected from a reference pathway through KEGG orthologs, so not all of it need apply to this organism.

Reaction sequence 1:
1. Chorismate => 3-[(1-Carboxyvinyl)oxy]benzoate. Chorismate <=> 3-[(1-Carboxyvinyl)oxy]benzoate + H2O (R10666, EC 4.2.1.151). Catalysed by chorismate dehydratase: EHF33_13390.
2. 3-[(1-Carboxyvinyl)oxy]benzoate => 6-Amino-6-deoxyfutalosine. S-Adenosyl-L-methionine + 3-[(1-Carboxyvinyl)oxy]benzoate + H2O <=> 6-Amino-6-deoxyfutalosine + L-Methionine + HCO3- (R10667, EC 2.5.1.120). Catalysed by aminodeoxyfutalosine synthase: mqnE (EHF33_07725).
3. 6-Amino-6-deoxyfutalosine => Futalosine. 6-Amino-6-deoxyfutalosine + H2O <=> Futalosine + Ammonia (R10695, EC 3.5.4.40). Catalysed by aminodeoxyfutalosine deaminase: EHF33_01820.
4. Futalosine => Dehypoxanthine futalosine. Futalosine + H2O <=> Dehypoxanthine futalosine + Hypoxanthine (R08587, EC 3.2.2.26). Catalysed by futalosine hydrolase: mqnB (EHF33_08980).
5. Dehypoxanthine futalosine => Cyclic dehypoxanthine futalosine. Dehypoxanthine futalosine + S-Adenosyl-L-methionine <=> Cyclic dehypoxanthine futalosine + 5'-Deoxyadenosine + L-Methionine (R08588, EC 1.21.98.1). Catalysed by cyclic dehypoxanthinyl futalosine synthase: EHF33_13385.
6. Cyclic dehypoxanthine futalosine => 1,4-Dihydroxy-6-naphthoate. Cyclic dehypoxanthine futalosine <=> 1,4-Dihydroxy-6-naphthoate + Glycerone (R08589, EC 4.1.99.29). Catalysed by 5,8-dihydroxy-2-naphthoate synthase: EHF33_07305.

Reaction sequence 2:
1. UMP <=> UDP. ATP + UMP <=> ADP + UDP (R00158, EC 2.7.4.22). Catalysed by uridylate kinase: EHF33_05835.
2. UDP <=> UTP. ATP + UDP <=> ADP + UTP (R00156, EC 2.7.4.6). Catalysed by nucleoside-diphosphate kinase: EHF33_07370.
3. UTP => CTP. ATP + UTP + Ammonia <=> ADP + Orthophosphate + CTP (R00571, EC 6.3.4.2). Catalysed by CTP synthase: EHF33_05875. Alternatively: ATP + UTP + L-Glutamine + H2O <=> ADP + Orthophosphate + CTP + L-Glutamate (R00573, EC 6.3.4.2). Catalysed by CTP synthase: EHF33_05875.
4. CTP <=> CDP. ATP + CDP <=> ADP + CTP (R00570, EC 2.7.4.6). Catalysed by nucleoside-diphosphate kinase: EHF33_07370.

Reaction sequence 3:
1. Pantothenate => D-4'-Phosphopantothenate. ATP + Pantothenate <=> ADP + D-4'-Phosphopantothenate (R03018, EC 2.7.1.33). Catalysed by type III pantothenate kinase: EHF33_00010.
2. D-4'-Phosphopantothenate => (R)-4'-Phosphopantothenoyl-L-cysteine. CTP + D-4'-Phosphopantothenate + L-Cysteine <=> CMP + Diphosphate + (R)-4'-Phosphopantothenoyl-L-cysteine (R04231, EC 6.3.2.5). Catalysed by phosphopantothenoylcysteine decarboxylase / phosphopantothenate---cysteine ligase: coaBC (EHF33_09250).
3. (R)-4'-Phosphopantothenoyl-L-cysteine => Pantetheine 4'-phosphate. (R)-4'-Phosphopantothenoyl-L-cysteine <=> Pantetheine 4'-phosphate + CO2 (R03269, EC 4.1.1.36). Catalysed by phosphopantothenoylcysteine decarboxylase / phosphopantothenate---cysteine ligase: coaBC.
4. Pantetheine 4'-phosphate => Dephospho-CoA. ATP + Pantetheine 4'-phosphate <=> Diphosphate + Dephospho-CoA (R03035, EC 2.7.7.3). Catalysed by pantetheine-phosphate adenylyltransferase: EHF33_05200.
5. Dephospho-CoA => CoA. ATP + Dephospho-CoA <=> ADP + CoA (R00130, EC 2.7.1.24). Catalysed by dephospho-CoA kinase: EHF33_01735.

Reaction sequence 4:
1. GTP => (8S)-3',8-Cyclo-7,8-dihydroguanosine 5'-triphosphate. GTP + S-Adenosyl-L-methionine + Reduced acceptor <=> (8S)-3',8-Cyclo-7,8-dihydroguanosine 5'-triphosphate + 5'-Deoxyadenosine + L-Methionine + Acceptor (R09394, EC 4.1.99.22). Catalysed by GTP 3',8-cyclase: moaA (EHF33_01000).
2. (8S)-3',8-Cyclo-7,8-dihydroguanosine 5'-triphosphate => Precursor Z. (8S)-3',8-Cyclo-7,8-dihydroguanosine 5'-triphosphate + H2O <=> Precursor Z + Diphosphate (R11372, EC 4.6.1.17). Catalysed by cyclic pyranopterin monophosphate synthase: moaC (EHF33_04010).
3. Precursor Z => Molybdopterin. Precursor Z + 2 Thiocarboxy-[sulfur-carrier protein] <=> Molybdopterin + 2 Sulfur-carrier protein (R09395, EC 2.8.1.12). Catalysed by MoaE-MoaD fusion protein: moaD (EHF33_10180).
4. Molybdopterin => Adenylated molybdopterin. ATP + Molybdopterin <=> Diphosphate + Adenylated molybdopterin (R09726, EC 2.7.7.75). Catalysed by molybdopterin adenylyltransferase: EHF33_05175.
5. Adenylated molybdopterin => Molybdoenzyme molybdenum cofactor. Adenylated molybdopterin + Molybdate <=> Molybdoenzyme molybdenum cofactor + AMP + H2O (R09735, EC 2.10.1.1). Catalysed by molybdopterin molybdotransferase: EHF33_10035.

Reaction sequence 5:
1. IMP => N6-(1,2-Dicarboxyethyl)-AMP. GTP + IMP + L-Aspartate <=> GDP + Orthophosphate + N6-(1,2-Dicarboxyethyl)-AMP (R01135, EC 6.3.4.4). Catalysed by adenylosuccinate synthase: EHF33_11770.
2. N6-(1,2-Dicarboxyethyl)-AMP => AMP. N6-(1,2-Dicarboxyethyl)-AMP <=> Fumarate + AMP (R01083, EC 4.3.2.2). Catalysed by adenylosuccinate lyase: EHF33_06780.
3. AMP => ADP. ATP + AMP <=> 2 ADP (R00127, EC 2.7.4.3). Catalysed by adenylate kinase: EHF33_08575.
4. ADP => ATP. ATP + NDP <=> ADP + Nucleoside triphosphate (R00331, EC 2.7.4.6). Catalysed by nucleoside-diphosphate kinase: EHF33_07370.

Reaction sequence 6:
1. Octanoyl-[acp] => [Lipoyl-carrier protein E2]-N6-octanoyl-L-lysine. Octanoyl-[acp] + Lipoyl-carrier protein E2 <=> [Lipoyl-carrier protein E2]-N6-octanoyl-L-lysine + Acyl-carrier protein (R12427, EC 2.3.1.181). Catalysed by lipoyl(octanoyl) transferase: lipB (EHF33_10535).
2. [Lipoyl-carrier protein E2]-N6-octanoyl-L-lysine => Enzyme N6-(dihydrolipoyl)lysine. [Lipoyl-carrier protein E2]-N6-octanoyl-L-lysine + [Fe-S] cluster scaffold protein carrying a [4Fe-4S]2+ cluster + 2 S-Adenosyl-L-methionine + 2 Reduced [2Fe-2S] ferredoxin + 8 H+ <=> Enzyme N6-(dihydrolipoyl)lysine + [Fe-S] cluster scaffold protein + 2 Hydrogen sulfide + 4 Fe2+ + 2 L-Methionine + 2 5'-Deoxyadenosine + 2 Oxidized [2Fe-2S] ferredoxin (R12423, EC 2.8.1.8). Catalysed by lipoyl synthase: lipA (EHF33_10540).
3. From the substrate of step 1: Octanoyl-[acp] => [Glycine cleavage system H]-N6-octanoyl-L-lysine. Octanoyl-[acp] + Glycine cleavage system H <=> [Glycine cleavage system H]-N6-octanoyl-L-lysine + Acyl-carrier protein (R12428, EC 2.3.1.181). Catalysed by lipoyl(octanoyl) transferase: lipB.
4. [Glycine cleavage system H]-N6-octanoyl-L-lysine => Dihydrolipoylprotein. [Glycine cleavage system H]-N6-octanoyl-L-lysine + [Fe-S] cluster scaffold protein carrying a [4Fe-4S]2+ cluster + 2 S-Adenosyl-L-methionine + 2 Reduced [2Fe-2S] ferredoxin + 8 H+ <=> Dihydrolipoylprotein + [Fe-S] cluster scaffold protein + 2 Hydrogen sulfide + 4 Fe2+ + 2 L-Methionine + 2 5'-Deoxyadenosine + 2 Oxidized [2Fe-2S] ferredoxin (R12424, EC 2.8.1.8). Catalysed by lipoyl synthase: lipA.

Reaction sequence 7 (genes listed for only part of it):
1. Cob(II)yrinate a,c diamide => Adenosyl cobyrinate a,c diamide. 2 ATP + 2 Cob(II)yrinate a,c diamide + [Reduced NADPH---hemoprotein reductase] <=> 2 Triphosphate + 2 Adenosyl cobyrinate a,c diamide + [Oxidized NADPH---hemoprotein reductase] (R12184, EC 2.5.1.17). Catalysed by cob(I)alamin adenosyltransferase: EHF33_08040; cob(I)alamin adenosyltransferase: cobO (EHF33_19215).
2. Adenosyl cobyrinate a,c diamide => Adenosyl cobyrinate hexaamide. Adenosyl cobyrinate a,c diamide + 4 L-Glutamine + 4 ATP + 4 H2O <=> Adenosyl cobyrinate hexaamide + 4 L-Glutamate + 4 Orthophosphate + 4 ADP (R05225, EC 6.3.5.10). Catalysed by adenosylcobyric acid synthase: EHF33_19230.
3. Adenosyl cobyrinate hexaamide => Adenosyl cobinamide. ATP + Adenosyl cobyrinate hexaamide + (R)-1-Aminopropan-2-ol <=> ADP + Orthophosphate + Adenosyl cobinamide (R07302, EC 6.3.1.10). Catalysed by adenosylcobinamide-phosphate synthase: cobD (EHF33_19220).
4. Adenosyl cobinamide => Adenosyl cobinamide phosphate. Adenosyl cobinamide + ATP <=> Adenosyl cobinamide phosphate + ADP (R05221, EC 2.7.1.156). Catalysed by adenosylcobinamide kinase / adenosylcobinamide-phosphate guanylyltransferase: EHF33_19195. Alternatively: Adenosyl cobinamide + GTP <=> Adenosyl cobinamide phosphate + GDP (R06558, EC 2.7.1.156). Catalysed by adenosylcobinamide kinase / adenosylcobinamide-phosphate guanylyltransferase: EHF33_19195.
Alternative to steps 3-4: Adenosyl cobyrinate hexaamide => Adenosyl cobinamide phosphate. Adenosyl cobyrinate hexaamide + D-1-Aminopropan-2-ol O-phosphate + ATP <=> Adenosyl cobinamide phosphate + ADP + Orthophosphate (R06529, EC 6.3.1.10). Catalysed by adenosylcobinamide-phosphate synthase: cobD.
5. Adenosyl cobinamide phosphate => Adenosine-GDP-cobinamide. Adenosyl cobinamide phosphate + GTP <=> Adenosine-GDP-cobinamide + Diphosphate (R05222, EC 2.7.7.62). Catalysed by adenosylcobinamide kinase / adenosylcobinamide-phosphate guanylyltransferase: EHF33_19195.
6. New starting compound: Dimethylbenzimidazole => N1-(5-Phospho-alpha-D-ribosyl)-5,6-dimethylbenzimidazole. Nicotinate D-ribonucleotide + Dimethylbenzimidazole <=> Nicotinate + N1-(5-Phospho-alpha-D-ribosyl)-5,6-dimethylbenzimidazole + H+ (R04148, EC 2.4.2.21). Catalysed by nicotinate-nucleotide--dimethylbenzimidazole phosphoribosyltransferase: cobT (EHF33_19190).
7. N1-(5-Phospho-alpha-D-ribosyl)-5,6-dimethylbenzimidazole => alpha-Ribazole. Reaction R04594. No gene is listed for this step.
8. Adenosine-GDP-cobinamide + alpha-Ribazole => Cobamide coenzyme. Cobamide coenzyme + GMP <=> Adenosine-GDP-cobinamide + alpha-Ribazole (R05223, EC 2.7.8.26). Catalysed by adenosylcobinamide-GDP ribazoletransferase: EHF33_19205.

Reaction sequence 8 (genes listed for only part of it):
1. L-Glutamate => L-Glutamyl-tRNA(Glu). tRNA(Glu) + L-Glutamate + ATP <=> L-Glutamyl-tRNA(Glu) + Diphosphate + AMP (R05578, EC 6.1.1.17). Catalysed by glutamyl-tRNA synthetase: EHF33_00865, gluQ (EHF33_02800).
2. L-Glutamyl-tRNA(Glu) => (S)-4-Amino-5-oxopentanoate. L-Glutamyl-tRNA(Glu) + NADPH + H+ <=> (S)-4-Amino-5-oxopentanoate + tRNA(Glu) + NADP+ (R04109, EC 1.2.1.70). Catalysed by glutamyl-tRNA reductase: EHF33_04430.
3. (S)-4-Amino-5-oxopentanoate => 5-Aminolevulinate. 5-Aminolevulinate <=> (S)-4-Amino-5-oxopentanoate (R02272, EC 5.4.3.8). Catalysed by glutamate-1-semialdehyde 2,1-aminomutase: hemL (EHF33_13290).
4. 5-Aminolevulinate => Porphobilinogen. 2 5-Aminolevulinate <=> Porphobilinogen + 2 H2O (R00036, EC 4.2.1.24). Catalysed by porphobilinogen synthase: hemB (EHF33_05920).
5. Porphobilinogen => Hydroxymethylbilane. 4 Porphobilinogen + H2O <=> Hydroxymethylbilane + 4 Ammonia (R00084, EC 2.5.1.61). Catalysed by hydroxymethylbilane synthase: EHF33_09885.
6. Hydroxymethylbilane => Uroporphyrinogen III. Hydroxymethylbilane <=> Uroporphyrinogen III + H2O (R03165, EC 4.2.1.75). Catalysed by uroporphyrinogen III methyltransferase / synthase: cobA (EHF33_02410).
7. Uroporphyrinogen III => Coproporphyrinogen III. Reaction R03197. No gene is listed for this step.
8. Coproporphyrinogen III => Protoporphyrinogen IX. Coproporphyrinogen III + 2 S-Adenosyl-L-methionine <=> Protoporphyrinogen IX + 2 CO2 + 2 L-Methionine + 2 5'-Deoxyadenosine (R06895, EC 1.3.98.3). Catalysed by oxygen-independent coproporphyrinogen III oxidase: EHF33_16735.
9. Protoporphyrinogen IX => Protoporphyrin. Protoporphyrinogen IX + 3 Quinone <=> Protoporphyrin + 3 Hydroquinone (R09489, EC 1.3.5.3). Catalysed by menaquinone-dependent protoporphyrinogen oxidase: EHF33_15155.
10. Protoporphyrin => Heme. Reaction R00310. No gene is listed for this step.

Reaction sequence 9 (genes listed for only part of it):
1. Malonyl-[acyl-carrier protein] => Malonyl-[acp] methyl ester. Reaction R09543. No gene is listed for this step.
2. Malonyl-[acp] methyl ester => 3-Ketoglutaryl-[acp] methyl ester. Malonyl-[acp] methyl ester + Malonyl-[acyl-carrier protein] <=> 3-Ketoglutaryl-[acp] methyl ester + CO2 + Acyl-carrier protein (R10115, EC 2.3.1.179). Catalysed by 3-oxoacyl-[acyl-carrier-protein] synthase II: fabF (EHF33_07905).
3. 3-Ketoglutaryl-[acp] methyl ester => 3-Hydroxyglutaryl-[acp] methyl ester. 3-Ketoglutaryl-[acp] methyl ester + NADPH + H+ <=> 3-Hydroxyglutaryl-[acp] methyl ester + NADP+ (R10116, EC 1.1.1.100). Catalysed by 3-oxoacyl-[acyl-carrier protein] reductase: fabG (EHF33_07915), EHF33_11275, EHF33_15240, EHF33_17720, EHF33_18420.
4. 3-Hydroxyglutaryl-[acp] methyl ester => Enoylglutaryl-[acp] methyl ester. 3-Hydroxyglutaryl-[acp] methyl ester <=> Enoylglutaryl-[acp] methyl ester + H2O (R10117, EC 4.2.1.59). Catalysed by 3-hydroxyacyl-[acyl-carrier-protein] dehydratase: fabZ (EHF33_06455).
5. Enoylglutaryl-[acp] methyl ester => Glutaryl-[acp] methyl ester. Enoylglutaryl-[acp] methyl ester + NADPH + H+ <=> Glutaryl-[acp] methyl ester + NADP+ (R10118, EC 1.3.1.10). Catalysed by enoyl-[acyl-carrier protein] reductase I: EHF33_09820.
6. Glutaryl-[acp] methyl ester => 3-Ketopimeloyl-[acp] methyl ester. Glutaryl-[acp] methyl ester + Malonyl-[acyl-carrier protein] <=> 3-Ketopimeloyl-[acp] methyl ester + CO2 + Acyl-carrier protein (R10119, EC 2.3.1.179). Catalysed by 3-oxoacyl-[acyl-carrier-protein] synthase II: fabF.
7. 3-Ketopimeloyl-[acp] methyl ester => 3-Hydroxypimeloyl-[acp] methyl ester. 3-Ketopimeloyl-[acp] methyl ester + NADPH + H+ <=> 3-Hydroxypimeloyl-[acp] methyl ester + NADP+ (R10120, EC 1.1.1.100). Catalysed by 3-oxoacyl-[acyl-carrier protein] reductase: fabG, EHF33_11275, EHF33_15240, EHF33_17720, EHF33_18420.
8. 3-Hydroxypimeloyl-[acp] methyl ester => Enoylpimeloyl-[acp] methyl ester. 3-Hydroxypimeloyl-[acp] methyl ester <=> Enoylpimeloyl-[acp] methyl ester + H2O (R10121, EC 4.2.1.59). Catalysed by 3-hydroxyacyl-[acyl-carrier-protein] dehydratase: fabZ.
9. Enoylpimeloyl-[acp] methyl ester => Pimeloyl-[acyl-carrier protein] methyl ester. Enoylpimeloyl-[acp] methyl ester + NADPH + H+ <=> Pimeloyl-[acyl-carrier protein] methyl ester + NADP+ (R10122, EC 1.3.1.10). Catalysed by enoyl-[acyl-carrier protein] reductase I: EHF33_09820.
10. Pimeloyl-[acyl-carrier protein] methyl ester => Pimeloyl-[acyl-carrier protein]. Reaction R09725. No gene is listed for this step.

Reaction sequence 10 (genes listed for only part of it):
1. L-Glutamyl-tRNA(Glu) => (S)-4-Amino-5-oxopentanoate. Reaction R04109 (EHF33_04430), as in step 2 of reaction sequence 8.
2. (S)-4-Amino-5-oxopentanoate => 5-Aminolevulinate. Reaction R02272 (hemL), as in step 3 of reaction sequence 8.
3. 5-Aminolevulinate => Porphobilinogen. Reaction R00036 (hemB), as in step 4 of reaction sequence 8.
4. Porphobilinogen => Hydroxymethylbilane. Reaction R00084 (EHF33_09885), as in step 5 of reaction sequence 8.
5. Hydroxymethylbilane => Uroporphyrinogen III. Reaction R03165 (cobA), as in step 6 of reaction sequence 8.
6. Uroporphyrinogen III => Precorrin 2. 2 S-Adenosyl-L-methionine + Uroporphyrinogen III <=> 2 S-Adenosyl-L-homocysteine + Precorrin 2 (R03194, EC 2.1.1.107). Catalysed by uroporphyrinogen III methyltransferase / synthase: cobA.
7. Precorrin 2 => Sirohydrochlorin. Precorrin 2 + NAD+ <=> Sirohydrochlorin + NADH + H+ (R03947, EC 1.3.1.76). Catalysed by precorrin-2 dehydrogenase: EHF33_04425.
8. Sirohydrochlorin => Siroheme. Reaction R02864. No gene is listed for this step.

Reaction sequence 11:
1. L-Glutamine => Carbamoyl phosphate. 2 ATP + L-Glutamine + HCO3- + H2O <=> 2 ADP + Orthophosphate + L-Glutamate + Carbamoyl phosphate (R00575, EC 6.3.5.5). Catalysed by carbamoyl-phosphate synthase large subunit: EHF33_00760; carbamoyl-phosphate synthase small subunit: carA (EHF33_01205).
2. Carbamoyl phosphate => N-Carbamoyl-L-aspartate. Carbamoyl phosphate + L-Aspartate <=> Orthophosphate + N-Carbamoyl-L-aspartate (R01397, EC 2.1.3.2). Catalysed by aspartate carbamoyltransferase catalytic subunit: EHF33_08460.
3. N-Carbamoyl-L-aspartate => (S)-Dihydroorotate. (S)-Dihydroorotate + H2O <=> N-Carbamoyl-L-aspartate (R01993, EC 3.5.2.3). Catalysed by dihydroorotase: EHF33_08465.
4. (S)-Dihydroorotate => Orotate. (S)-Dihydroorotate + Quinone <=> Orotate + Hydroquinone (R01868, EC 1.3.5.2). Catalysed by dihydroorotate dehydrogenase: EHF33_01675.
5. Orotate + 5-Phospho-alpha-D-ribose 1-diphosphate => Orotidine 5'-phosphate. Orotidine 5'-phosphate + Diphosphate <=> Orotate + 5-Phospho-alpha-D-ribose 1-diphosphate (R01870, EC 2.4.2.10). Catalysed by orotate phosphoribosyltransferase: pyrE (EHF33_07380).
6. Orotidine 5'-phosphate => UMP. Orotidine 5'-phosphate <=> UMP + CO2 (R00965, EC 4.1.1.23). Catalysed by orotidine-5'-phosphate decarboxylase: pyrF (EHF33_07480).

Reaction sequence 12 (genes listed for only part of it):
1. Tetrahydrofolate => 5,10-Methylenetetrahydrofolate. 5,10-Methylenetetrahydrofolate + Glycine + H2O <=> Tetrahydrofolate + L-Serine (R00945, EC 2.1.2.1). Catalysed by glycine hydroxymethyltransferase: EHF33_04955.
2. 5,10-Methylenetetrahydrofolate <=> 5,10-Methenyltetrahydrofolate. 5,10-Methylenetetrahydrofolate + NADP+ <=> 5,10-Methenyltetrahydrofolate + NADPH (R01220, EC 1.5.1.5). Catalysed by methylenetetrahydrofolate dehydrogenase (NADP+) / methenyltetrahydrofolate cyclohydrolase: EHF33_06675, EHF33_13460.
3. 5,10-Methenyltetrahydrofolate <=> 10-Formyltetrahydrofolate. 5,10-Methenyltetrahydrofolate + H2O <=> 10-Formyltetrahydrofolate + H+ (R01655, EC 3.5.4.9). Catalysed by methylenetetrahydrofolate dehydrogenase (NADP+) / methenyltetrahydrofolate cyclohydrolase: EHF33_06675, EHF33_13460.
4. 10-Formyltetrahydrofolate => Tetrahydrofolate. Reaction R00943. No gene is listed for this step.

Reaction sequence 13 (genes listed for only part of it):
1. L-Valine <=> 3-Methyl-2-oxobutanoic acid. Reaction R01214. No gene is listed for this step.
2. 3-Methyl-2-oxobutanoic acid => 2-Dehydropantoate. 5,10-Methylenetetrahydrofolate + 3-Methyl-2-oxobutanoic acid + H2O <=> Tetrahydrofolate + 2-Dehydropantoate (R01226, EC 2.1.2.11). Catalysed by 3-methyl-2-oxobutanoate hydroxymethyltransferase: panB (EHF33_01235).
3. 2-Dehydropantoate => (R)-Pantoate. (R)-Pantoate + NADP+ <=> 2-Dehydropantoate + NADPH + H+ (R02472, EC 1.1.1.169). Catalysed by 2-dehydropantoate 2-reductase: EHF33_18415.
4. New starting compound: L-Aspartate => beta-Alanine. Reaction R00489. No gene is listed for this step.
5. (R)-Pantoate + beta-Alanine => Pantothenate. ATP + (R)-Pantoate + beta-Alanine <=> AMP + Diphosphate + Pantothenate (R02473, EC 6.3.2.1). Catalysed by pantoate--beta-alanine ligase: EHF33_00845.

Further reactions:
Sirohydrochlorin => Cobalt-sirohydrochlorin. Sirohydrochlorin + Cobalt ion <=> Cobalt-sirohydrochlorin + 2 H+ (R05807, EC 4.99.1.3). Catalysed by sirohydrochlorin cobaltochelatase: EHF33_10230.
(1R,6R)-6-Hydroxy-2-succinylcyclohexa-2,4-diene-1-carboxylate => 2-Succinylbenzoate. 2-Succinylbenzoate + H2O <=> (1R,6R)-6-Hydroxy-2-succinylcyclohexa-2,4-diene-1-carboxylate (R04031, EC 4.2.1.113). Catalysed by o-succinylbenzoate synthase: menC (EHF33_04205), menC (EHF33_17665).
1,4-Dihydroxy-2-naphthoyl-CoA => 1,4-Dihydroxy-2-naphthoate. 1,4-Dihydroxy-2-naphthoyl-CoA + H2O <=> 1,4-Dihydroxy-2-naphthoate + CoA (R07262, EC 3.1.2.28). Catalysed by 1,4-dihydroxy-2-naphthoyl-CoA hydrolase: EHF33_17095.
Riboflavin => FMN. ATP + Riboflavin <=> ADP + FMN (R00549, EC 2.7.1.26). Catalysed by riboflavin kinase / FMN adenylyltransferase: EHF33_00495.
FMN => FAD. ATP + FMN <=> Diphosphate + FAD (R00161, EC 2.7.7.2). Catalysed by riboflavin kinase / FMN adenylyltransferase: EHF33_00495.
Demethylmenaquinol => Menaquinol. Demethylmenaquinol + S-Adenosyl-L-methionine <=> Menaquinol + S-Adenosyl-L-homocysteine (R09736, EC 2.1.1.163). Catalysed by demethylmenaquinone methyltransferase / 2-methoxy-6-polyprenyl-1,4-benzoquinol methylase: ubiE (EHF33_05640).
4-Hydroxybenzoate + all-trans-Polyprenyl diphosphate => 4-Hydroxy-3-polyprenylbenzoate. all-trans-Polyprenyl diphosphate + 4-Hydroxybenzoate <=> 4-Hydroxy-3-polyprenylbenzoate + Diphosphate (R05000, EC 2.5.1.39). Catalysed by 4-hydroxybenzoate polyprenyltransferase: EHF33_09715.
4-Hydroxy-3-polyprenylbenzoate => 2-Polyprenylphenol. 2-Polyprenylphenol + CO2 <=> 4-Hydroxy-3-polyprenylbenzoate (R04985, EC 4.1.1.98). Catalysed by 4-hydroxy-3-polyprenylbenzoate decarboxylase: EHF33_07030; flavin prenyltransferase: EHF33_12045.
2-Methoxy-6-all-trans-polyprenyl-1,4-benzoquinol => 5-Methoxy-2-methyl-3-(all-trans-polyprenyl)benzene-1,4-diol. S-Adenosyl-L-methionine + 2-Methoxy-6-all-trans-polyprenyl-1,4-benzoquinol <=> S-Adenosyl-L-homocysteine + 5-Methoxy-2-methyl-3-(all-trans-polyprenyl)benzene-1,4-diol (R09737, EC 2.1.1.201). Catalysed by demethylmenaquinone methyltransferase / 2-methoxy-6-polyprenyl-1,4-benzoquinol methylase: ubiE.
L-Tryptophan => L-Formylkynurenine. L-Tryptophan + Oxygen <=> L-Formylkynurenine (R00678, EC 1.13.11.11). Catalysed by tryptophan 2,3-dioxygenase: kynA (EHF33_08470).
L-Formylkynurenine => L-Kynurenine. L-Formylkynurenine + H2O <=> Formate + L-Kynurenine (R01959, EC 3.5.1.9). Catalysed by arylformamidase: EHF33_05310.
3-Hydroxy-L-kynurenine => 3-Hydroxyanthranilate. 3-Hydroxy-L-kynurenine + H2O <=> 3-Hydroxyanthranilate + L-Alanine (R02668, EC 3.7.1.3). Catalysed by kynureninase: kynU (EHF33_05305).
D-Fructose 6-phosphate => D-Mannose 6-phosphate. D-Mannose 6-phosphate <=> D-Fructose 6-phosphate (R00772, EC 5.3.1.8). Catalysed by mannose-6-phosphate isomerase: EHF33_00170.
7,8-Dihydroneopterin => 6-(Hydroxymethyl)-7,8-dihydropterin. 7,8-Dihydroneopterin <=> Glycolaldehyde + 6-(Hydroxymethyl)-7,8-dihydropterin (R03504, EC 4.1.2.25). Catalysed by 7,8-dihydroneopterin aldolase/epimerase/oxygenase: folB (EHF33_02590).
6-(Hydroxymethyl)-7,8-dihydropterin => Dihydropteroate. 6-(Hydroxymethyl)-7,8-dihydropterin + 4-Aminobenzoate <=> Dihydropteroate + H2O (R03066, EC 2.5.1.15). Catalysed by dihydropteroate synthase: folP (EHF33_02585).
6-Hydroxymethyl-7,8-dihydropterin diphosphate => Dihydropteroate. 6-Hydroxymethyl-7,8-dihydropterin diphosphate + 4-Aminobenzoate <=> Diphosphate + Dihydropteroate (R03067, EC 2.5.1.15). Catalysed by dihydropteroate synthase: folP.
Dihydropteroate => Dihydrofolate. ATP + Dihydropteroate + L-Glutamate <=> ADP + Orthophosphate + Dihydrofolate (R02237, EC 6.3.2.12, 6.3.2.17). Catalysed by dihydrofolate synthase / folylpolyglutamate synthase: EHF33_07010, EHF33_13015.
Pyridoxine phosphate => Pyridoxal phosphate. Pyridoxine phosphate + Oxygen <=> Hydrogen peroxide + Pyridoxal phosphate (R00278, EC 1.4.3.5). Catalysed by pyridoxamine 5'-phosphate oxidase: pdxH (EHF33_13210).
Thiamin monophosphate => Thiamine. Thiamin monophosphate + H2O <=> Thiamine + Orthophosphate (R02135, EC 3.1.3.1). Catalysed by alkaline phosphatase: EHF33_03810.
Thiamine => Thiamin diphosphate. ATP + Thiamine <=> AMP + Thiamin diphosphate (R00619, EC 2.7.6.2). Catalysed by thiamine pyrophosphokinase: EHF33_05110.
(2R)-O-Phospho-3-sulfolactate => (2R)-3-Sulfolactate. (2R)-O-Phospho-3-sulfolactate + H2O <=> (2R)-3-Sulfolactate + Orthophosphate (R05789, EC 3.1.3.71). Catalysed by 2-phosphosulfolactate phosphatase: EHF33_02335.
Siroheme => 12,18-Didecarboxysiroheme. Siroheme <=> 12,18-Didecarboxysiroheme + 2 CO2 (R12000, EC 4.1.1.111). Catalysed by siroheme decarboxylase: EHF33_10890.
D-Ribose 5-phosphate + D-Glyceraldehyde 3-phosphate + L-Glutamine => Pyridoxal phosphate. D-Ribose 5-phosphate + D-Glyceraldehyde 3-phosphate + L-Glutamine <=> Pyridoxal phosphate + L-Glutamate + 3 H2O + Orthophosphate (R10089, EC 4.3.3.6). Catalysed by pyridoxal 5'-phosphate synthase pdxS subunit: pdxS (EHF33_04130); pyridoxal 5'-phosphate synthase pdxT subunit: pdxT (EHF33_04135).
(R)-2-Hydroxybutane-1,2,4-tricarboxylate <=> Homoisocitrate (R09720, EC 4.2.1.114). Catalysed by methanogen homoaconitase large subunit: EHF33_05185; methanogen homoaconitase small subunit: EHF33_03450.
(R)-(Homo)2-citrate <=> (-)-threo-Iso(homo)2-citrate (R10391, EC 4.2.1.114). Catalysed by methanogen homoaconitase large subunit: EHF33_05185; methanogen homoaconitase small subunit: EHF33_03450.
(R)-(Homo)3-citrate <=> (-)-threo-Iso(homo)3-citrate (R10394, EC 4.2.1.114). Catalysed by methanogen homoaconitase large subunit: EHF33_05185; methanogen homoaconitase small subunit: EHF33_03450.
7,8-Dihydroneopterin 3'-triphosphate => 7,8-Dihydroneopterin. 7,8-Dihydroneopterin 3'-triphosphate + 3 H2O <=> 7,8-Dihydroneopterin + 3 Orthophosphate (R04620, EC 3.1.3.1). Catalysed by alkaline phosphatase: EHF33_03810.
Phylloquinone => Phylloquinol. Phylloquinone + NADH + H+ <=> Phylloquinol + NAD+ (R03816, EC 1.6.5.2). Catalysed by NAD(P)H dehydrogenase (quinone): EHF33_16940; NAD(P)H dehydrogenase (quinone): EHF33_09970.
Heme => Heme O. Heme + H2O + trans,trans-Farnesyl diphosphate <=> Heme O + Diphosphate (R07411, EC 2.5.1.141). Catalysed by heme o synthase: EHF33_01250.
Heme O => Heme A. Heme O + H2O + 2 Acceptor <=> Heme A + 2 Reduced acceptor (R07412, EC 1.17.99.9). Catalysed by heme a synthase: EHF33_01245.
GTP => 7,8-Dihydroneopterin 3'-triphosphate. GTP + H2O <=> 7,8-Dihydroneopterin 3'-triphosphate + Formate (R00424, EC 3.5.4.16). Catalysed by GTP cyclohydrolase IA: folE (EHF33_11765).
Menaquinone => Menaquinol. Menaquinone + H+ + NADH <=> Menaquinol + NAD+ (R02964, EC 1.6.5.2). Catalysed by NAD(P)H dehydrogenase (quinone): EHF33_16940; NAD(P)H dehydrogenase (quinone): EHF33_09970.
Tetrahydrofolate <=> THF-L-glutamate. ATP + Tetrahydrofolate + L-Glutamate <=> ADP + Orthophosphate + THF-L-glutamate (R00942, EC 6.3.2.17). Catalysed by dihydrofolate synthase / folylpolyglutamate synthase: EHF33_07010, EHF33_13015.
Enzyme N6-(dihydrolipoyl)lysine <=> Enzyme N6-(lipoyl)lysine. Enzyme N6-(dihydrolipoyl)lysine + NAD+ <=> Enzyme N6-(lipoyl)lysine + NADH + H+ (R07618, EC 1.8.1.4). Catalysed by dihydrolipoyl dehydrogenase: lpdA (EHF33_04195), lpdA (EHF33_13090).
Pyridoxal <=> Pyridoxal phosphate. ATP + Pyridoxal <=> ADP + Pyridoxal phosphate (R00174, EC 2.7.1.35). Catalysed by pyridoxine kinase: pdxY (EHF33_09295).
L-Methionine => S-Adenosyl-L-methionine. Orthophosphate + Diphosphate + S-Adenosyl-L-methionine <=> ATP + L-Methionine + H2O (R00177, EC 2.5.1.6). Catalysed by S-adenosylmethionine synthetase: EHF33_07470.
Cob(I)alamin => Cobamide coenzyme. ATP + Cob(I)alamin <=> Triphosphate + Cobamide coenzyme (R01492, EC 2.5.1.17). Catalysed by cob(I)alamin adenosyltransferase: EHF33_08040; cob(I)alamin adenosyltransferase: cobO.
Pyridoxine <=> Pyridoxine phosphate. ATP + Pyridoxine <=> ADP + Pyridoxine phosphate (R01909, EC 2.7.1.35). Catalysed by pyridoxine kinase: pdxY.
L-Cysteine => [Enzyme]-S-sulfanylcysteine. [Enzyme]-cysteine + L-Cysteine <=> [Enzyme]-S-sulfanylcysteine + L-Alanine (R07460, EC 2.8.1.7). Catalysed by cysteine desulfurase: EHF33_02605.
THF-polyglutamate <=> THF-polyglutamate. ATP + THF-polyglutamate(n) + L-Glutamate <=> ADP + Orthophosphate + THF-polyglutamate(n+1) (R04241, EC 6.3.2.17). Catalysed by dihydrofolate synthase / folylpolyglutamate synthase: EHF33_07010, EHF33_13015.

Other genes on the map:
folK (EHF33_02595): 2-amino-4-hydroxy-6-hydroxymethyldihydropteridine diphosphokinase [K00950; EC 2.7.6.3]

Name of this pathway: Biosynthesis of cofactors - Deinococcus psychrotolerans
KEGG pathway dph01240
Class: Pathway map

Modules complete in this genome:
Adenine ribonucleotide biosynthesis, IMP => ADP,ATP (M00049)
Pyrimidine ribonucleotide biosynthesis, UMP => UDP/UTP,CDP/CTP (M00052)
Coenzyme A biosynthesis, pantothenate => CoA (M00120)
Lipoic acid biosynthesis, plants and bacteria, octanoyl-ACP => dihydrolipoyl-E2/H (M00881)
Molybdenum cofactor biosynthesis, GTP => molybdenum cofactor (M00880)
Pyridoxal phosphate biosynthesis, R5P + glyceraldehyde-3P + glutamine => pyridoxal-P (M00916)
Menaquinone biosynthesis, futalosine pathway (M00930)
